# Cardiolipin Biosynthesis CL(18:0/16:1(9Z)/20:5(5Z,8Z,11Z,14Z,17Z)/18:4(6Z,9Z,12Z,15Z)) (SMP0643479)

Organism: Rattus norvegicus
Category: Metabolite Pathway / Metabolic
Propagated by homology from S

## Description
Cardiolipin (CL) is an important component of the inner mitochondrial membrane where it constitutes about 20% of the total lipid composition. It is essential for the optimal function of numerous enzymes that are involved in mitochondrial energy metabolism (Wikipedia). Cardiolipin biosynthesis occurs mainly in the mitochondria, but there also exists an alternative synthesis route for CDP-diacylglycerol that takes place in the endoplasmic reticulum. This second route may supplement this pathway. All membrane-localized enzymes are coloured dark green in the image. First, dihydroxyacetone phosphate (or glycerone phosphate) from glycolysis is used by the cytosolic enzyme glycerol-3-phosphate dehydrogenase [NAD(+)] to synthesize sn-glycerol 3-phosphate. Second, the mitochondrial outer membrane enzyme glycerol-3-phosphate acyltransferase esterifies an acyl-group to the sn-1 position of sn-glycerol 3-phosphate to form 1-acyl-sn-glycerol 3-phosphate (lysophosphatidic acid or LPA). Third, the enzyme 1-acyl-sn-glycerol-3-phosphate acyltransferase converts LPA into phosphatidic acid (PA or 1,2-diacyl-sn-glycerol 3-phosphate) by esterifying an acyl-group to the sn-2 position of the glycerol backbone. PA is then transferred to the inner mitochondrial membrane to continue cardiolipin synthesis. Fourth, magnesium-dependent phosphatidate cytidylyltransferase catalyzes the conversion of PA into CDP-diacylglycerol. Fifth, CDP-diacylglycerol--glycerol-3-phosphate 3-phosphatidyltransferase synthesizes phosphatidylglycerophosphate (PGP). Sixth, phosphatidylglycerophosphatase and protein-tyrosine phosphatase dephosphorylates PGP to form phosphatidylglycerol (PG). Last, cardiolipin synthase catalyzes the synthesis of cardiolipin by transferring a phosphatidyl group from a second CDP-diacylglycerol to PG. It requires a divalent metal cation cofactor.

## References
PMID 15057822, PMID 22673903, PMID 15489334, PMID 15632090